One subsystem of The Consensus Genome-Scale Metabolic Model of Yeast (hongzhonglu/digital_cell_course), a genome-scale metabolic model of Saccharomyces cerevisiae S288C: 21 reactions and 14 genes.

reaction | equation | compartment | EC | gene rule | PMID
2-deoxy-D-arabino-heptulosonate 7-phosphate synthetase | D-erythrose 4-phosphate + H2O + phosphoenolpyruvate → 7-phospho-2-dehydro-3-deoxy-D-arabino-heptonic acid + phosphate | mitochondrion | 2.5.1.54 | ARO3 [YDR035W] or ARO4 [YBR249C] | -
3-deoxy-D-arabino-heptulosonate 7-phosphate synthetase | D-erythrose 4-phosphate + H2O + phosphoenolpyruvate → 7-phospho-2-dehydro-3-deoxy-D-arabino-heptonic acid + phosphate | cytoplasm | 2.5.1.54 | ARO4 [YBR249C] or ARO3 [YDR035W] | 2880280
3-dehydroquinate synthase | 7-phospho-2-dehydro-3-deoxy-D-arabino-heptonic acid → 3-dehydroquinate + phosphate | cytoplasm | 1.1.1.25, 2.5.1.19, 2.7.1.71, 4.2.1.10, 4.2.3.4 | ARO1 [YDR127W] | 6355828
3-dehydroquinate dehydratase | 3-dehydroquinate → 3-dehydroshikimate + H2O | cytoplasm | 1.1.1.25, 2.5.1.19, 2.7.1.71, 4.2.1.10, 4.2.3.4 | ARO1 [YDR127W] | -
shikimate dehydrogenase | 3-dehydroshikimate + H+ + NADPH → NADP(+) + shikimate | cytoplasm | 1.1.1.25, 2.5.1.19, 2.7.1.71, 4.2.1.10, 4.2.3.4 | ARO1 [YDR127W] | 6355828
prephenate dehydrogenase (NADP) | NADP(+) + prephenate → 3-(4-hydroxyphenyl)pyruvate + CO2 + NADPH | cytoplasm | 1.3.1.13 | TYR1 [YBR166C] | 2697638
tyrosine transaminase | 3-(4-hydroxyphenyl)pyruvate + L-alanine ⇌ L-tyrosine + pyruvate | cytoplasm | 2.6.1.57, 2.6.1.7 | ARO9 [YHR137W] | 9491082, 9491083
phenylalanine transaminase | L-phenylalanine + pyruvate ⇌ keto-phenylpyruvate + L-alanine | cytoplasm | 2.6.1.58, 2.6.1.7 | ARO9 [YHR137W] | 9491082, 9491083
phenylalanine transaminase | 2-oxoglutarate + L-phenylalanine ⇌ keto-phenylpyruvate + L-glutamate | cytoplasm | 2.6.1.39, 2.6.1.57 | ARO8 [YGL202W] | 9491082, 9491083
tryptophan transaminase | keto-phenylpyruvate + L-tryptophan → indole-3-pyruvate + L-phenylalanine | cytoplasm | 2.6.1.57, 2.6.1.7 | ARO9 [YHR137W] | 9491082, 9491083
shikimate kinase | ATP + shikimate → 3-phosphoshikimic acid + ADP + H+ | cytoplasm | 1.1.1.25, 2.5.1.19, 2.7.1.71, 4.2.1.10, 4.2.3.4 | ARO1 [YDR127W] | 6355828
3-phosphoshikimate 1-carboxyvinyltransferase | 3-phosphoshikimic acid + phosphoenolpyruvate → 5-O-(1-carboxyvinyl)-3-phosphoshikimic acid + phosphate | cytoplasm | 1.1.1.25, 2.5.1.19, 2.7.1.71, 4.2.1.10, 4.2.3.4 | ARO1 [YDR127W] | 6355828
chorismate synthase | 5-O-(1-carboxyvinyl)-3-phosphoshikimic acid → chorismate + phosphate | cytoplasm | 4.2.3.5 | ARO2 [YGL148W] | 8971708
anthranilate synthase | chorismate + L-glutamine → anthranilate + H+ + L-glutamate + pyruvate | cytoplasm | 4.1.3.27 | TRP2 [YER090W] and TRP3 [YKL211C] | 8001582
anthranilate phosphoribosyltransferase | anthranilate + PRPP → diphosphate + N-(5-phospho-beta-D-ribosyl)anthranilate | cytoplasm | 2.4.2.18 | TRP4 [YDR354W] | -
phosphoribosylanthranilate isomerase | N-(5-phospho-beta-D-ribosyl)anthranilate → 1-(2-carboxyphenylamino)-1-deoxy-D-ribulose 5-phosphate | cytoplasm | 5.3.1.24 | TRP1 [YDR007W] | 348687
indole-3-glycerol-phosphate synthase | 1-(2-carboxyphenylamino)-1-deoxy-D-ribulose 5-phosphate + H+ → 1-C-(indol-3-yl)glycerol 3-phosphate + CO2 + H2O | cytoplasm | 4.1.1.48, 4.1.3.27 | TRP3 [YKL211C] | 6323449
tryptophan synthase (indoleglycerol phosphate) | 1-C-(indol-3-yl)glycerol 3-phosphate + L-serine → glyceraldehyde 3-phosphate + H2O + L-tryptophan | cytoplasm | 4.2.1.20 | TRP5 [YGL026C] | 6342605
tryptophan transaminase | 2-oxoglutarate + L-tryptophan → indole-3-pyruvate + L-glutamate | cytoplasm | 2.6.1.39, 2.6.1.57 | ARO8 [YGL202W] | 9491082, 9491083
chorismate mutase | chorismate → prephenate | cytoplasm | 5.4.99.5 | ARO7 [YPR060C] | 3027508
prephenate dehydratase | H+ + prephenate → CO2 + H2O + keto-phenylpyruvate | cytoplasm | 4.2.1.51 | PHA2 [YNL316C] | 7502583

Subsystem: Phenylalanine, tyrosine and tryptophan biosynthesis